EMBL GEMs Streptomyces paucisporeus CGMCC 4 2025: Nucleotides and nucleic acids
Organism: Streptomyces paucisporeus CGMCC 4 2025
5 reactions and 1 gene.
The model file names no subsystems; reactions are grouped by the subsystem or pathway that their identifiers have in BiGG, VMH, KEGG or MetaCyc, so a group may be only a fragment of its pathway.

1. 3  nucleotidase  3  AMP, EC 3.1.3.6
   H2O + 3'-AMP → Adenosine + Phosphate  (cytosol)
   Genes: WP_073497171.1

2. 3  nucleotidase  3  UMP, EC 3.1.3.6
   H2O + 3'-UMP → Phosphate + Uridine  (cytosol)
   Genes: WP_073497171.1

3. 3  nucleotidase  3  cMP, EC 3.1.3.6
   H2O + 3'-cmp → Cytidine + Phosphate  (cytosol)
   Genes: WP_073497171.1

4. 3  nucleotidase  guanosine 3  phosphate, EC 3.1.3.6
   H2O + 3'-GMP → Guanosine + Phosphate  (cytosol)
   Genes: WP_073497171.1

5. Uricase, EC 1.7.3.3
   2 H2O + O2 + Urate → Allantoin + CO2 + Hydrogen peroxide  (cytosol)